One subsystem of Lactobacillus gasseri 224-1 (Tjmoutinho/Lactobacillus), a genome-scale metabolic model of Lactobacillus gasseri: 3 reactions and 3 genes.
The model file names no subsystems; reactions are grouped by the subsystem or pathway that their identifiers have in BiGG, VMH, KEGG or MetaCyc, so a group may be only a fragment of its pathway.

1. glutamate racemase, EC 5.1.1.3
   L-Glutamate ⇌ D-Glutamate  (cytosol)
   Genes: 679196_._3_._peg_._1458 or 679196_._3_._peg_._1459

2. UDP-N-acetylmuramoyl-L-alanine:D-glutamate ligase(ADP-forming), EC 6.3.2.9
   ATP + D-Glutamate + UDP-N-acetylmuramoyl-L-alanine → ADP + Phosphate + H+ + UDP-N-acetylmuramoyl-L-alanyl-D-glutamate  (cytosol)
   Genes: 679196_._3_._peg_._976

3. UDP-N-acetylmuramate:L-alanine ligase (ADP-forming), EC 6.3.2.8
   ATP + L-Alanine + UDP-MurNAc → ADP + Phosphate + H+ + UDP-N-acetylmuramoyl-L-alanine  (cytosol)

Genes: 679196_._3_._peg_._976, 679196_._3_._peg_._1458, 679196_._3_._peg_._1459

Subsystem: D-Glutamine and D-glutamate metabolism